A KEGG organism pathway
Organism: Geobacter sp. M21 (Prokaryotes > Bacteria > Thermodesulfobacteriota > Geobacter) (part 5 of 7)
The steps and any description are KEGG's general ones. This genome's genes are matched to them by orthology.

Reaction sequence 81
Step 2: UDP-2-acetamido-4-dehydro-2,6-dideoxyglucose <=> UDP-2-acetamido-2,6-dideoxy-alpha-D-glucose. UDP-2-acetamido-4-dehydro-2,6-dideoxyglucose + NADPH + H+ <=> UDP-2-acetamido-2,6-dideoxy-alpha-D-glucose + NADP+ (R12556, EC 1.1.1.426). Catalysed by UDP-N-acetyl-alpha-D-quinovosamine dehydrogenase: GM21_2588. Alternatively: UDP-2-acetamido-4-dehydro-2,6-dideoxyglucose + NADH + H+ <=> UDP-2-acetamido-2,6-dideoxy-alpha-D-glucose + NAD+ (R12760, EC 1.1.1.426). Catalysed by UDP-N-acetyl-alpha-D-quinovosamine dehydrogenase: GM21_2588.

Further reactions
- (S)-3-Hydroxyhexadecanoyl-CoA <=> 3-Oxopalmitoyl-CoA. (S)-3-Hydroxyhexadecanoyl-CoA + NAD+ <=> 3-Oxopalmitoyl-CoA + NADH + H+ (R04737, EC 1.1.1.35). Catalysed by 3-hydroxyacyl-CoA dehydrogenase: GM21_2092.
- 3-Oxopalmitoyl-CoA <=> Tetradecanoyl-CoA + Acetyl-CoA. Tetradecanoyl-CoA + Acetyl-CoA <=> CoA + 3-Oxopalmitoyl-CoA (R03991, EC 2.3.1.16). Catalysed by acetyl-CoA acyltransferase: GM21_2090.
- (S)-3-Hydroxytetradecanoyl-CoA <=> 3-Oxotetradecanoyl-CoA. (S)-3-Hydroxytetradecanoyl-CoA + NAD+ <=> 3-Oxotetradecanoyl-CoA + NADH (R04739, EC 1.1.1.35). Catalysed by 3-hydroxyacyl-CoA dehydrogenase: GM21_2092.
- 3-Oxotetradecanoyl-CoA <=> Lauroyl-CoA + Acetyl-CoA. Lauroyl-CoA + Acetyl-CoA <=> CoA + 3-Oxotetradecanoyl-CoA (R03858, EC 2.3.1.16). Catalysed by acetyl-CoA acyltransferase: GM21_2090.
- (S)-3-Hydroxydodecanoyl-CoA <=> 3-Oxododecanoyl-CoA. (S)-3-Hydroxydodecanoyl-CoA + NAD+ <=> 3-Oxododecanoyl-CoA + NADH + H+ (R04741, EC 1.1.1.35). Catalysed by 3-hydroxyacyl-CoA dehydrogenase: GM21_2092.
- 3-Oxododecanoyl-CoA <=> Decanoyl-CoA + Acetyl-CoA. Decanoyl-CoA + Acetyl-CoA <=> CoA + 3-Oxododecanoyl-CoA (R04742, EC 2.3.1.16). Catalysed by acetyl-CoA acyltransferase: GM21_2090.
- (S)-Hydroxydecanoyl-CoA <=> 3-Oxodecanoyl-CoA. (S)-Hydroxydecanoyl-CoA + NAD+ <=> 3-Oxodecanoyl-CoA + NADH + H+ (R04743, EC 1.1.1.35). Catalysed by 3-hydroxyacyl-CoA dehydrogenase: GM21_2092.
- 3-Oxodecanoyl-CoA <=> Octanoyl-CoA + Acetyl-CoA. Octanoyl-CoA + Acetyl-CoA <=> CoA + 3-Oxodecanoyl-CoA (R03778, EC 2.3.1.16). Catalysed by acetyl-CoA acyltransferase: GM21_2090.
- (S)-3-Hydroxyoctanoyl-CoA <=> 3-Oxooctanoyl-CoA. (S)-3-Hydroxyoctanoyl-CoA + NAD+ <=> 3-Oxooctanoyl-CoA + NADH + H+ (R04745, EC 1.1.1.35). Catalysed by 3-hydroxyacyl-CoA dehydrogenase: GM21_2092.
- 3-Oxooctanoyl-CoA <=> Hexanoyl-CoA + Acetyl-CoA. Hexanoyl-CoA + Acetyl-CoA <=> CoA + 3-Oxooctanoyl-CoA (R04747, EC 2.3.1.16). Catalysed by acetyl-CoA acyltransferase: GM21_2090.
- Hexanoyl-CoA <=> trans-Hex-2-enoyl-CoA. Hexanoyl-CoA + FAD <=> trans-Hex-2-enoyl-CoA + FADH2 (R04751, EC 1.3.8.1). Catalysed by butyryl-CoA dehydrogenase: GM21_1381.
- (S)-Hydroxyhexanoyl-CoA <=> 3-Oxohexanoyl-CoA. (S)-Hydroxyhexanoyl-CoA + NAD+ <=> 3-Oxohexanoyl-CoA + NADH + H+ (R04748, EC 1.1.1.35). Catalysed by 3-hydroxyacyl-CoA dehydrogenase: GM21_2092.
- 3-Oxohexanoyl-CoA <=> Butanoyl-CoA + Acetyl-CoA. Acetyl-CoA + Butanoyl-CoA <=> CoA + 3-Oxohexanoyl-CoA (R01177, EC 2.3.1.16, 2.3.1.9). Catalysed by acetyl-CoA C-acetyltransferase: GM21_1378, GM21_2794; acetyl-CoA acyltransferase: GM21_2090.
- Butanoyl-CoA <=> Crotonoyl-CoA. Butanoyl-CoA + FAD <=> FADH2 + Crotonoyl-CoA (R01175, EC 1.3.8.1). Catalysed by butyryl-CoA dehydrogenase: GM21_1381.
- Crotonoyl-CoA <=> (S)-3-Hydroxybutanoyl-CoA. (S)-3-Hydroxybutanoyl-CoA <=> Crotonoyl-CoA + H2O (R03026, EC 4.2.1.150). Catalysed by short-chain-enoyl-CoA hydratase: GM21_1380, GM21_2792.
- (S)-3-Hydroxybutanoyl-CoA <=> Acetoacetyl-CoA. (S)-3-Hydroxybutanoyl-CoA + NAD+ <=> Acetoacetyl-CoA + NADH + H+ (R01975, EC 1.1.1.35). Catalysed by 3-hydroxyacyl-CoA dehydrogenase: GM21_2092.
- Acetoacetyl-CoA <=> Acetyl-CoA. 2 Acetyl-CoA <=> CoA + Acetoacetyl-CoA (R00238, EC 2.3.1.16, 2.3.1.9). Catalysed by acetyl-CoA C-acetyltransferase: GM21_1378, GM21_2794; acetyl-CoA acyltransferase: GM21_2090.
- 3-Oxopropanoate <=> 3-Hydroxypropanoate. 3-Hydroxypropanoate + NADP+ <=> 3-Oxopropanoate + NADPH + H+ (R09289, EC 1.1.1.-). Catalysed by 3-hydroxy acid dehydrogenase / malonic semialdehyde reductase: GM21_1963.
- Propenoyl-CoA <=> Propanoyl-CoA. Propanoyl-CoA + NADP+ <=> Propenoyl-CoA + NADPH + H+ (R00919, EC 1.3.1.-). Catalysed by acrylyl-CoA reductase (NADPH): GM21_0163.
- 2-Hydroxymuconate <=> gamma-Oxalocrotonate (R03966, EC 5.3.2.6). Catalysed by 4-oxalocrotonate tautomerase: GM21_2180.
- 2-Hydroxy-5-methyl-cis,cis-muconate <=> 2-Oxo-5-methyl-cis-muconate (R05389, EC 5.3.2.6). Catalysed by 4-oxalocrotonate tautomerase: GM21_2180.
- 3-Oxo-OPC8-CoA <=> OPC6-CoA. OPC6-CoA + Acetyl-CoA <=> CoA + 3-Oxo-OPC8-CoA (R07891, EC 2.3.1.16). Catalysed by acetyl-CoA acyltransferase: GM21_2090.
- 3-Oxo-OPC6-CoA <=> OPC4-CoA. OPC4-CoA + Acetyl-CoA <=> CoA + 3-Oxo-OPC6-CoA (R07895, EC 2.3.1.16). Catalysed by acetyl-CoA acyltransferase: GM21_2090.
- 3-Oxo-OPC4-CoA <=> (+)-7-Isojasmonic acid CoA. (+)-7-Isojasmonic acid CoA + Acetyl-CoA <=> CoA + 3-Oxo-OPC4-CoA (R07899, EC 2.3.1.16). Catalysed by acetyl-CoA acyltransferase: GM21_2090.
- Dolichyl phosphate <=> Dolichyl beta-D-glucosyl phosphate. UDP-glucose + Dolichyl phosphate <=> UDP + Dolichyl beta-D-glucosyl phosphate (R01005, EC 2.4.1.117). Catalysed by dolichyl-phosphate beta-glucosyltransferase: GM21_3213.
- 2-Oxoglutarate + Acetyl-CoA <=> (R)-2-Hydroxybutane-1,2,4-tricarboxylate. Acetyl-CoA + H2O + 2-Oxoglutarate <=> (R)-2-Hydroxybutane-1,2,4-tricarboxylate + CoA (R00271, EC 2.3.3.14). Catalysed by homocitrate synthase NifV: GM21_2146.
- (2S)-Ethylmalonyl-CoA <=> (2R)-Ethylmalonyl-CoA (R09979, EC 5.1.99.1). Catalysed by methylmalonyl-CoA/ethylmalonyl-CoA epimerase: GM21_0571.
- 2-Oxoglutarate <=> L-Glutamate. L-Glutamate + NADP+ + H2O <=> 2-Oxoglutarate + Ammonia + NADPH + H+ (R00248, EC 1.4.1.13, 1.4.1.3, 1.4.1.4). Catalysed by glutamate dehydrogenase (NAD(P)+): GM21_0478; glutamate dehydrogenase (NADP+): GM21_0175; glutamate synthase (NADPH) large chain: GM21_1350; glutamate synthase (NADPH) small chain: GM21_0020, GM21_1349.
- D-Erythrose 4-phosphate + Glycerone phosphate <=> Sedoheptulose 1,7-bisphosphate. Sedoheptulose 1,7-bisphosphate <=> Glycerone phosphate + D-Erythrose 4-phosphate (R01829, EC 4.1.2.13). Catalysed by fructose-bisphosphate aldolase, class II: GM21_3253.
- 5'-Methylthioadenosine <=> 5-Methylthio-D-ribose. 5'-Methylthioadenosine + H2O <=> Adenine + 5-Methylthio-D-ribose (R01401, EC 3.2.2.9). Catalysed by adenosylhomocysteine nucleosidase: GM21_3383.
- 5'-Methylthioadenosine <=> S-Methyl-5-thio-D-ribose 1-phosphate. 5'-Methylthioadenosine + Orthophosphate <=> Adenine + S-Methyl-5-thio-D-ribose 1-phosphate (R01402, EC 2.4.2.28). Catalysed by 5'-methylthioadenosine phosphorylase: GM21_2557; purine-nucleoside/S-methyl-5'-thioadenosine phosphorylase / adenosine deaminase: GM21_3460.
- S-Methyl-5-thio-D-ribose 1-phosphate <=> S-Methyl-5-thio-D-ribulose 1-phosphate (R04420, EC 5.3.1.23). Catalysed by methylthioribose-1-phosphate isomerase: GM21_3753.
- trans-Anhydromevalonate 5-phosphate <=> Isopentenyl phosphate. trans-Anhydromevalonate 5-phosphate <=> Isopentenyl phosphate + CO2 (R12895, EC 4.1.1.126). Catalysed by flavin prenyltransferase: GM21_0217.
- 5-Oxopentanoate <=> Glutarate. 5-Oxopentanoate + NAD+ + H2O <=> Glutarate + NADH + H+ (R02401, EC 1.2.1.20). Catalysed by succinate-semialdehyde dehydrogenase / glutarate-semialdehyde dehydrogenase: GM21_2991.
- (S)-2-Hydroxyglutarate <=> 2-Oxoglutarate. (S)-2-Hydroxyglutarate + Quinone <=> 2-Oxoglutarate + Hydroquinone (R12217, EC 1.1.5.13). Catalysed by (S)-2-hydroxyglutarate dehydrogenase: GM21_2197.
- alpha-D-Glucose 6-phosphate <=> beta-D-Glucose 6-phosphate (R02739, EC 5.3.1.9). Catalysed by glucose-6-phosphate isomerase: GM21_3479.
- 2-Phosphoglycolate <=> Glycolate. 2-Phosphoglycolate + H2O <=> Glycolate + Orthophosphate (R01334, EC 3.1.3.18). Catalysed by phosphoglycolate phosphatase: GM21_0783, GM21_1766.
- Glycolate + Oxygen <=> Glyoxylate + Hydrogen peroxide (R00475, EC 1.1.3.15). Catalysed by glycolate dehydrogenase FAD-linked subunit: GM21_0577, GM21_1319; glycolate dehydrogenase iron-sulfur subunit: GM21_0576, GM21_1320.
- L-Proline <=> L-Prolyl-[pcp]. L-Proline + Peptidyl-carrier protein + ATP <=> L-Prolyl-[pcp] + AMP + Diphosphate (R06746, EC 6.2.1.53). Catalysed by L-proline---[L-prolyl-carrier protein] ligase: GM21_0555.
- L-Prolyl-[pcp] <=> Pyrrole-2-carbonyl-[pcp]. L-Prolyl-[pcp] + 2 Electron-transferring flavoprotein <=> Pyrrole-2-carbonyl-[pcp] + 2 Reduced electron-transferring flavoprotein (R06747, EC 1.3.8.14). Catalysed by L-prolyl-PCP dehydrogenase: GM21_0556.
- Uridine <=> alpha-D-Ribose 1-phosphate. Uridine + Orthophosphate <=> Uracil + alpha-D-Ribose 1-phosphate (R01876, EC 2.4.2.2). Catalysed by purine/pyrimidine-nucleoside phosphorylase: GM21_1187.
- Demethylmenaquinol <=> Menaquinol. Demethylmenaquinol + S-Adenosyl-L-methionine <=> Menaquinol + S-Adenosyl-L-homocysteine (R09736, EC 2.1.1.163). Catalysed by demethylmenaquinone methyltransferase / 2-methoxy-6-polyprenyl-1,4-benzoquinol methylase: GM21_3367.
- 4-Hydroxybenzoate + all-trans-Polyprenyl diphosphate <=> 4-Hydroxy-3-polyprenylbenzoate. all-trans-Polyprenyl diphosphate + 4-Hydroxybenzoate <=> 4-Hydroxy-3-polyprenylbenzoate + Diphosphate (R05000, EC 2.5.1.39). Catalysed by 4-hydroxybenzoate polyprenyltransferase: GM21_0216.
- 4-Hydroxy-3-polyprenylbenzoate <=> 2-Polyprenylphenol. 2-Polyprenylphenol + CO2 <=> 4-Hydroxy-3-polyprenylbenzoate (R04985, EC 4.1.1.98). Catalysed by 4-hydroxy-3-polyprenylbenzoate decarboxylase: GM21_0215, GM21_1579; flavin prenyltransferase: GM21_0217.
- 2-Methoxy-6-all-trans-polyprenyl-1,4-benzoquinol <=> 5-Methoxy-2-methyl-3-(all-trans-polyprenyl)benzene-1,4-diol. S-Adenosyl-L-methionine + 2-Methoxy-6-all-trans-polyprenyl-1,4-benzoquinol <=> S-Adenosyl-L-homocysteine + 5-Methoxy-2-methyl-3-(all-trans-polyprenyl)benzene-1,4-diol (R09737, EC 2.1.1.201). Catalysed by demethylmenaquinone methyltransferase / 2-methoxy-6-polyprenyl-1,4-benzoquinol methylase: GM21_3367.
- N-Succinyl-2-L-amino-6-oxoheptanedioate <=> N-Succinyl-LL-2,6-diaminoheptanedioate. N-Succinyl-LL-2,6-diaminoheptanedioate + 2-Oxoglutarate <=> N-Succinyl-2-L-amino-6-oxoheptanedioate + L-Glutamate (R04475, EC 2.6.1.17). Catalysed by acetylornithine/N-succinyldiaminopimelate aminotransferase: GM21_3741.
- Phenylacetic acid <=> Phenylacetyl-CoA. ATP + Phenylacetic acid + CoA <=> AMP + Diphosphate + Phenylacetyl-CoA (R02539, EC 6.2.1.30). Catalysed by phenylacetate-CoA ligase: GM21_2035, GM21_2043.
- (3S)-3-Hydroxyadipyl-CoA <=> 3-Oxoadipyl-CoA. (3S)-3-Hydroxyadipyl-CoA + NAD+ <=> 3-Oxoadipyl-CoA + NADH + H+ (R06941, EC 1.1.1.157). Catalysed by 3-hydroxybutyryl-CoA dehydrogenase: GM21_1379, GM21_2793, GM21_2863.
- 3-Oxoadipyl-CoA <=> Succinyl-CoA. Succinyl-CoA + Acetyl-CoA <=> CoA + 3-Oxoadipyl-CoA (R00829, EC 2.3.1.16). Catalysed by acetyl-CoA acyltransferase: GM21_2090.
- L-Formylkynurenine <=> L-Kynurenine. L-Formylkynurenine + H2O <=> Formate + L-Kynurenine (R01959, EC 3.5.1.9). Catalysed by arylformamidase: GM21_3621.
- (Z)-But-2-ene-1,2,3-tricarboxylate <=> (2S,3R)-3-Hydroxybutane-1,2,3-tricarboxylate. (2S,3R)-3-Hydroxybutane-1,2,3-tricarboxylate <=> (Z)-But-2-ene-1,2,3-tricarboxylate + H2O (R04425, EC 4.2.1.99). Catalysed by aconitate hydratase 2 / 2-methylisocitrate dehydratase: GM21_2989; aconitate hydratase A / 2-methylisocitrate dehydratase: GM21_1966, GM21_2050.
- L-Leucine <=> 4-Methyl-2-oxopentanoate. L-Leucine + 2-Oxoglutarate <=> 4-Methyl-2-oxopentanoate + L-Glutamate (R01090, EC 2.6.1.42). Catalysed by branched-chain amino acid aminotransferase: GM21_0585.
- Oxaloacetate <=> L-Aspartate. L-Aspartate + 2-Oxoglutarate <=> Oxaloacetate + L-Glutamate (R00355, EC 2.6.1.1). Catalysed by aspartate aminotransferase: GM21_0961.
- Pyruvate <=> L-Alanine. L-Alanine + 2-Oxoglutarate <=> Pyruvate + L-Glutamate (R00258, EC 2.6.1.2). Catalysed by alanine-synthesizing transaminase: GM21_0641.
- Coenzyme M 7-mercaptoheptanoylthreonine-phosphate heterodisulfide <=> Coenzyme B + Coenzyme M. Coenzyme B + Coenzyme M + 2 Oxidized ferredoxin <=> Coenzyme M 7-mercaptoheptanoylthreonine-phosphate heterodisulfide + 2 Reduced ferredoxin + 2 H+ (R11931, EC 1.8.7.3). Catalysed by heterodisulfide reductase subunit A2: GM21_0029, GM21_2807; heterodisulfide reductase subunit B2: GM21_0030; heterodisulfide reductase subunit C2: GM21_0031.
- Coenzyme M 7-mercaptoheptanoylthreonine-phosphate heterodisulfide <=> Coenzyme B + Coenzyme M. Coenzyme B + Coenzyme M + 2 Coenzyme F420 + 2 Reduced ferredoxin + 2 H+ <=> Coenzyme M 7-mercaptoheptanoylthreonine-phosphate heterodisulfide + 2 Reduced coenzyme F420 + 2 Oxidized ferredoxin (R11928, EC 1.8.98.4). Catalysed by heterodisulfide reductase subunit A2: GM21_0029, GM21_2807; heterodisulfide reductase subunit B2: GM21_0030; heterodisulfide reductase subunit C2: GM21_0031.
- Coenzyme M 7-mercaptoheptanoylthreonine-phosphate heterodisulfide <=> Coenzyme B + Coenzyme M. Coenzyme B + Coenzyme M + 2 Reduced ferredoxin + 2 H+ <=> Coenzyme M 7-mercaptoheptanoylthreonine-phosphate heterodisulfide + 2 Oxidized ferredoxin + 2 Hydrogen (R11943, EC 1.8.98.5). Catalysed by heterodisulfide reductase subunit A2: GM21_0029, GM21_2807; heterodisulfide reductase subunit B2: GM21_0030; heterodisulfide reductase subunit C2: GM21_0031; F420-non-reducing hydrogenase large subunit: GM21_3972; F420-non-reducing hydrogenase iron-sulfur subunit: GM21_0028, GM21_2806; F420-non-reducing hydrogenase small subunit: GM21_3973.
- Coenzyme M 7-mercaptoheptanoylthreonine-phosphate heterodisulfide <=> Coenzyme B + Coenzyme M. Coenzyme B + Coenzyme M + 2 Reduced ferredoxin + 2 CO2 + 2 H+ <=> Coenzyme M 7-mercaptoheptanoylthreonine-phosphate heterodisulfide + 2 Oxidized ferredoxin + 2 Formate (R11944, EC 1.8.98.6). Catalysed by heterodisulfide reductase subunit A2: GM21_0029, GM21_2807; heterodisulfide reductase subunit B2: GM21_0030; heterodisulfide reductase subunit C2: GM21_0031; F420-non-reducing hydrogenase iron-sulfur subunit: GM21_0028, GM21_2806.
- N-Acetyl-L-citrulline <=> L-Citrulline. N-Acetyl-L-citrulline + H2O <=> Acetate + L-Citrulline (R09107, EC 3.5.1.16). Catalysed by acetylornithine deacetylase: GM21_1085.
- Anthraniloyl-CoA <=> 2-Methylquinolin-4-ol. Anthraniloyl-CoA + 2 Malonyl-CoA <=> 2-Methylquinolin-4-ol + 3 CO2 + 3 CoA (R12049, EC 2.3.1.-). Catalysed by acyl carrier protein: GM21_0559, GM21_1157.
- Indoleglycerol phosphate <=> Indole. Indoleglycerol phosphate <=> Indole + D-Glyceraldehyde 3-phosphate (R02340, EC 4.2.1.20). Catalysed by tryptophan synthase alpha chain: GM21_0895; tryptophan synthase beta chain: GM21_0925; tryptophan synthase beta chain: GM21_2258.
- Nitrogen <=> Ammonia. 16 ATP + Nitrogen + 8 Reduced ferredoxin + 8 H+ + 16 H2O <=> 16 Orthophosphate + 16 ADP + 8 Oxidized ferredoxin + 2 Ammonia + Hydrogen (R05185, EC 1.18.6.1). Catalysed by nitrogenase molybdenum-iron protein alpha chain: GM21_2144; nitrogenase iron protein NifH: GM21_2145; nitrogenase molybdenum-iron protein beta chain: GM21_2143.
- Hydroxylamine <=> Nitrite. Hydroxylamine + H2O + 4 Ferricytochrome c <=> Nitrite + 4 Ferrocytochrome c + 5 H+ (R10164, EC 1.7.2.6). Catalysed by hydroxylamine dehydrogenase: GM21_0983.
- Nitric oxide <=> Nitrous oxide. 2 Nitric oxide + 2 Ferrocytochrome c + 2 H+ <=> Nitrous oxide + 2 Ferricytochrome c + H2O (R00294, EC 1.7.2.5). Catalysed by nitric oxide reductase subunit C: GM21_3033; nitric oxide reductase subunit B: GM21_3034, GM21_3986.
- D-Glucose 1-phosphate <=> UDP-glucose. UTP + D-Glucose 1-phosphate <=> Diphosphate + UDP-glucose (R00289, EC 2.7.7.9). Catalysed by UTP--glucose-1-phosphate uridylyltransferase: GM21_2718.
- CO2 <=> Formate. Formate + NADP+ <=> CO2 + NADPH + H+ (R00134, EC 1.17.1.10). Catalysed by formate dehydrogenase (NADP+) alpha subunit: GM21_0673; formate dehydrogenase (NADP+) beta subunit: GM21_0672.
- 5,10-Methylenetetrahydrofolate <=> 5-Methyltetrahydrofolate. 5-Methyltetrahydrofolate + NAD+ <=> 5,10-Methylenetetrahydrofolate + NADH + H+ (R07168, EC 1.5.1.54). Catalysed by methylenetetrahydrofolate reductase (NADH): GM21_0946; methionine synthase / methylenetetrahydrofolate reductase (NADH): GM21_0627.
- D-Glyceraldehyde 3-phosphate <=> 3-Phospho-D-glycerate. D-Glyceraldehyde 3-phosphate + NADP+ + H2O <=> 3-Phospho-D-glycerate + NADPH + H+ (R01058, EC 1.2.1.9). Catalysed by glyceraldehyde-3-phosphate dehydrogenase (NADP+): GM21_2515.
- Thiamin monophosphate <=> Thiamine. Thiamin monophosphate + H2O <=> Thiamine + Orthophosphate (R02135, EC 3.1.3.100). Catalysed by ribosome biogenesis GTPase / thiamine phosphate phosphatase: GM21_1115, GM21_1431.
- L-Threonine <=> 2-Oxobutanoate. L-Threonine <=> 2-Oxobutanoate + Ammonia (R00996, EC 4.3.1.19). Catalysed by threonine dehydratase: GM21_3784.
- S-Adenosyl-L-homocysteine <=> S-Ribosyl-L-homocysteine. S-Adenosyl-L-homocysteine + H2O <=> S-Ribosyl-L-homocysteine + Adenine (R00194, EC 3.2.2.9). Catalysed by adenosylhomocysteine nucleosidase: GM21_3383.
- 7,8-Dihydroneopterin 3'-triphosphate <=> 6-Pyruvoyltetrahydropterin. 7,8-Dihydroneopterin 3'-triphosphate <=> 6-Pyruvoyltetrahydropterin + Triphosphate (R04286, EC 4.2.3.12). Catalysed by 6-pyruvoyltetrahydropterin/6-carboxytetrahydropterin synthase: GM21_2966.
- Ammonia <=> L-Glutamine. ATP + L-Glutamate + Ammonia <=> ADP + Orthophosphate + L-Glutamine (R00253, EC 6.3.1.2). Catalysed by glutamine synthetase: GM21_1182, GM21_1184.
- (2R)-3-Sulfolactate <=> 3-Sulfopyruvate. (2R)-3-Sulfolactate + NAD+ <=> 3-Sulfopyruvate + NADH + H+ (R07136, EC 1.1.1.37). Catalysed by malate dehydrogenase: GM21_1325.
- L-Arginine <=> L-Ornithine + Urea. L-Arginine + H2O <=> L-Ornithine + Urea (R00551, EC 3.5.3.1). Catalysed by arginase: GM21_2324.
- D-Glyceraldehyde <=> D-Glycerate. D-Glyceraldehyde + H2O + Oxidized ferredoxin <=> D-Glycerate + H+ + Reduced ferredoxin (R08571, EC 1.2.7.5). Catalysed by aldehyde:ferredoxin oxidoreductase: GM21_0304, GM21_0904, GM21_1609, GM21_2842, GM21_2933.
- Propanoyl-CoA <=> Propenoyl-CoA. Electron-transferring flavoprotein + Propanoyl-CoA <=> Reduced electron-transferring flavoprotein + Propenoyl-CoA (R04432, EC 1.3.8.1). Catalysed by butyryl-CoA dehydrogenase: GM21_1381.
- O-Phospho-L-homoserine <=> L-Threonine. O-Phospho-L-homoserine + H2O <=> L-Threonine + Orthophosphate (R01466, EC 4.2.3.1). Catalysed by threonine synthase: GM21_2985.
- dTDP-3,4-dioxo-2,6-dideoxy-D-glucose <=> dTDP-3-amino-2,3,6-trideoxy-4-keto-D-glucose. dTDP-3,4-dioxo-2,6-dideoxy-D-glucose + L-Glutamate <=> dTDP-3-amino-2,3,6-trideoxy-4-keto-D-glucose + 2-Oxoglutarate (R06631, EC 2.6.1.-). Catalysed by dTDP-3-amino-2,3,6-trideoxy-4-keto-D-glucose/dTDP-3-amino-3,4,6-trideoxy-alpha-D-glucose/dTDP-2,6-dideoxy-D-kanosamine transaminase: GM21_0941.
- L-Serine <=> Pyruvate. L-Serine <=> Pyruvate + Ammonia (R00220, EC 4.3.1.19). Catalysed by threonine dehydratase: GM21_3784.
- 8-Amino-7-(carboxyamino)nonanoate <=> Dethiobiotin. 8-Amino-7-(carboxyamino)nonanoate + ATP <=> Dethiobiotin + ADP + Orthophosphate (R12934, EC 6.3.3.3). Catalysed by dethiobiotin synthetase: GM21_2165.
- L-Histidine <=> Hercynine. L-Histidine + 3 S-Adenosyl-L-methionine + H+ <=> Hercynine + 3 S-Adenosyl-L-homocysteine (R01169, EC 2.1.1.44). Catalysed by L-histidine Nalpha-methyltransferase: GM21_2631.
- 1D-myo-Inositol 3-phosphate <=> myo-Inositol. 1D-myo-Inositol 3-phosphate + H2O <=> myo-Inositol + Orthophosphate (R01187, EC 3.1.3.25). Catalysed by myo-inositol-1(or 4)-monophosphatase: GM21_2706.
- L-Arginine <=> Agmatine. L-Arginine <=> Agmatine + CO2 (R00566, EC 4.1.1.19). Catalysed by arginine decarboxylase: GM21_1309.
- 1-Acyl-sn-glycerol 3-phosphate <=> Phosphatidate. Phosphatidate + CoA <=> 1-Acyl-sn-glycerol 3-phosphate + Acyl-CoA (R02241, EC 2.3.1.51). Catalysed by 1-acyl-sn-glycerol-3-phosphate acyltransferase: GM21_1763, GM21_4060.
- dTDP-3-oxo-4,6-dideoxy-D-glucose <=> dTDP-3-amino-3,4,6-trideoxy-D-glucose. dTDP-3-oxo-4,6-dideoxy-D-glucose + L-Glutamate <=> dTDP-3-amino-3,4,6-trideoxy-D-glucose + 2-Oxoglutarate (R06426, EC 2.6.1.106). Catalysed by dTDP-3-amino-2,3,6-trideoxy-4-keto-D-glucose/dTDP-3-amino-3,4,6-trideoxy-alpha-D-glucose/dTDP-2,6-dideoxy-D-kanosamine transaminase: GM21_0941.
- (S)-1-Pyrroline-5-carboxylate <=> L-Proline. L-Proline + NAD+ <=> (S)-1-Pyrroline-5-carboxylate + NADH + H+ (R01248, EC 1.5.1.2). Catalysed by pyrroline-5-carboxylate reductase: GM21_0863.
- 3-Phospho-D-glycerate <=> 3-Phosphonooxypyruvate. 3-Phospho-D-glycerate + NAD+ <=> 3-Phosphonooxypyruvate + NADH + H+ (R01513, EC 1.1.1.95). Catalysed by D-3-phosphoglycerate dehydrogenase / 2-oxoglutarate reductase: GM21_2256.
- Succinate semialdehyde <=> Succinate. Succinate semialdehyde + NAD+ + H2O <=> Succinate + NADH + H+ (R00713, EC 1.2.1.16). Catalysed by succinate-semialdehyde dehydrogenase / glutarate-semialdehyde dehydrogenase: GM21_2991.
- Succinate semialdehyde <=> Succinate. Succinate semialdehyde + NADP+ + H2O <=> Succinate + NADPH + H+ (R00714, EC 1.2.1.16, 1.2.1.79). Catalysed by succinate-semialdehyde dehydrogenase / glutarate-semialdehyde dehydrogenase: GM21_2991.
- Fe-coproporphyrin III <=> Heme. Fe-coproporphyrin III + 2 S-Adenosyl-L-methionine <=> Heme + 2 CO2 + 2 5'-Deoxyadenosine + 2 L-Methionine (R12002, EC 1.3.98.6). Catalysed by AdoMet-dependent heme synthase: GM21_0014.
- L-Arogenate <=> L-Phenylalanine. L-Arogenate <=> L-Phenylalanine + H2O + CO2 (R00691, EC 4.2.1.51). Catalysed by chorismate mutase / prephenate dehydratase: GM21_0990.
- UDP-glucuronate <=> UDP-D-xylose. UDP-glucuronate <=> UDP-D-xylose + CO2 (R01384, EC 4.1.1.35). Catalysed by UDP-glucuronate decarboxylase: GM21_1937.
- N-Acylsphingosine <=> Glucosylceramide. UDP-glucose + N-Acylsphingosine <=> UDP + Glucosylceramide (R01497, EC 2.4.1.80). Catalysed by ceramide glucosyltransferase: GM21_0888.
- Nitrite <=> Ammonia. Ammonia + 2 H2O + 6 Ferricytochrome c <=> Nitrite + 6 Ferrocytochrome c + 6 H+ (R05712, EC 1.7.2.2). Catalysed by nitrite reductase (cytochrome c-552): Nitrite reductase (cytochrome (GM21_1277), Nitrite reductase (cytochrome (GM21_1296), Nitrite reductase (cytochrome (GM21_2150).
- Starch <=> D-Glucose 1-phosphate. Starch + Orthophosphate <=> Amylose + D-Glucose 1-phosphate (R02111, EC 2.4.1.1). Catalysed by glycogen phosphorylase: GM21_1771, GM21_1992, GM21_3904; 4-alpha-glucanotransferase: GM21_3246, GM21_3444.
- GDP-4-dehydro-6-deoxy-D-mannose <=> GDP-L-fucose. GDP-L-fucose + NADP+ <=> GDP-4-dehydro-6-deoxy-D-mannose + NADPH + H+ (R05692, EC 1.1.1.271). Catalysed by GDP-L-fucose synthase: GM21_3150.
- UDP-N-acetyl-alpha-D-glucosamine <=> UDP-N-acetyl-D-mannosamine (R00420, EC 5.1.3.14). Catalysed by UDP-N-acetylglucosamine 2-epimerase (non-hydrolysing): GM21_1841, GM21_3510.
- Hexadecanoic acid <=> Palmitoyl-CoA. ATP + Hexadecanoic acid + CoA <=> AMP + Palmitoyl-CoA + Diphosphate (R01280, EC 6.2.1.3). Catalysed by long-chain-fatty-acid---CoA ligase: GM21_2011, GM21_2093, GM21_3179.
- Ubiquinone + NADH + H+ => Ubiquinol + NAD+. Ubiquinone + NADH + H+ + 4 H+ <=> Ubiquinol + NAD+ + 4 H+ (R11945, EC 7.1.1.2). Catalysed by NADH-quinone oxidoreductase subunit A: GM21_0161, GM21_4010; NADH-quinone oxidoreductase subunit B: GM21_4009; NADH-quinone oxidoreductase subunit C: GM21_4008; NADH-quinone oxidoreductase subunit D: GM21_4007; NADH-quinone oxidoreductase subunit E: GM21_0159, GM21_2805, GM21_4006; NADH-quinone oxidoreductase subunit F: GM21_0158, GM21_2804, GM21_4005; NADH-quinone oxidoreductase subunit G: GM21_0157, GM21_4004; NADH-quinone oxidoreductase subunit H: GM21_0156, GM21_4003; NADH-quinone oxidoreductase subunit I: GM21_0154, GM21_4002; NADH-quinone oxidoreductase subunit J: GM21_0153, GM21_4001; NADH-quinone oxidoreductase subunit K: GM21_0152, GM21_4000; NADH-quinone oxidoreductase subunit L: GM21_0151, GM21_3999; NADH-quinone oxidoreductase subunit M: GM21_0150, GM21_3998; NADH-quinone oxidoreductase subunit N: GM21_0148, GM21_3997; NADH-quinone oxidoreductase subunit B/C/D: GM21_0160.
- D-Ribose 5-phosphate <=> 5-Phospho-alpha-D-ribose 1-diphosphate. ATP + D-Ribose 5-phosphate <=> AMP + 5-Phospho-alpha-D-ribose 1-diphosphate (R01049, EC 2.7.6.1). Catalysed by ribose-phosphate pyrophosphokinase: GM21_1472.
- Plastoquinol + Oxidized plastocyanin => Plastoquinone + Reduced plastocyanin. Plastoquinol + 2 Oxidized plastocyanin + 2 H+ <=> Plastoquinone + 2 Reduced plastocyanin + 4 H+ (R03817, EC 7.1.1.6). Catalysed by cytochrome b6-f complex iron-sulfur subunit: GM21_2851, GM21_3173, GM21_4116.
- 2-Oxoadipate <=> Glutaryl-CoA. 2-Oxoadipate + CoA + NAD+ <=> Glutaryl-CoA + CO2 + NADH + H+ (R01933, EC 1.2.1.-). Catalysed by dihydrolipoyl dehydrogenase: GM21_0718, GM21_3566; 2-oxoglutarate dehydrogenase E2 component (dihydrolipoamide succinyltransferase): GM21_0717.
- 6-Deoxy-6-sulfo-D-fructose <=> 6-Deoxy-6-sulfo-D-fructose 1-phosphate. ATP + 6-Deoxy-6-sulfo-D-fructose <=> ADP + 6-Deoxy-6-sulfo-D-fructose 1-phosphate (R10970, EC 2.7.1.184). Catalysed by sulfofructose kinase: GM21_1736.
- Malonyl-[acyl-carrier protein] + Hexadecanoyl-[acp] <=> 3-Oxostearoyl-[acp]. Hexadecanoyl-[acp] + Malonyl-[acyl-carrier protein] <=> 3-Oxostearoyl-[acp] + Acyl-carrier protein + CO2 (R07762, EC 2.3.1.179). Catalysed by 3-oxoacyl-[acyl-carrier-protein] synthase II: GM21_1158.
- 3-Oxostearoyl-[acp] <=> (3R)-3-Hydroxyoctadecanoyl-[acyl-carrier protein]. 3-Oxostearoyl-[acp] + NADPH + H+ <=> (3R)-3-Hydroxyoctadecanoyl-[acyl-carrier protein] + NADP+ (R07763, EC 1.1.1.100). Catalysed by 3-oxoacyl-[acyl-carrier protein] reductase: GM21_1156, GM21_2821.
- (3R)-3-Hydroxyoctadecanoyl-[acyl-carrier protein] <=> (2E)-Octadecenoyl-[acp]. (3R)-3-Hydroxyoctadecanoyl-[acyl-carrier protein] <=> (2E)-Octadecenoyl-[acp] + H2O (R07764, EC 2.3.1.-, 4.2.1.-). Catalysed by 3-hydroxyacyl-[acyl-carrier-protein] dehydratase: GM21_3418.
- (2E)-Octadecenoyl-[acp] <=> Octadecanoyl-[acyl-carrier protein]. (2E)-Octadecenoyl-[acp] + NADH + H+ <=> Octadecanoyl-[acyl-carrier protein] + NAD+ (R07765, EC 1.3.1.9). Catalysed by enoyl-[acyl-carrier protein] reductase I: GM21_1396.
- CoA <=> Acyl-carrier protein. CoA + Apo-[acyl-carrier protein] <=> Adenosine 3',5'-bisphosphate + Acyl-carrier protein (R01625, EC 2.7.8.7, 2.7.8.-). Catalysed by holo-[acyl-carrier protein] synthase: GM21_3023; 4'-phosphopantetheinyl transferase: GM21_2120.
- Acyl-carrier protein <=> Pantetheine 4'-phosphate. Acyl-carrier protein + H2O <=> Pantetheine 4'-phosphate + Apo-[acyl-carrier protein] (R01623, EC 3.1.4.14). Catalysed by acyl carrier protein phosphodiesterase: GM21_2184.
- Pantetheine 4'-phosphate <=> Dephospho-CoA. Dephospho-CoA + H2O <=> Pantetheine 4'-phosphate + AMP (R03036, EC 3.6.1.9). Catalysed by nucleoside triphosphate diphosphatase: GM21_0909.
- Acetyl-CoA <=> Malonyl-CoA. Malonyl-CoA + Pyruvate <=> Acetyl-CoA + Oxaloacetate (R00353, EC 2.1.3.1). Catalysed by methylmalonyl-CoA carboxyltransferase 5S subunit: GM21_0316; methylmalonyl-CoA carboxyltransferase 12S subunit: GM21_0317, GM21_0318; methylmalonyl-CoA carboxyltransferase 1.3S subunit: GM21_0319.
- Acetoacetyl-CoA <=> (S)-3-Hydroxybutanoyl-CoA. (S)-3-Hydroxybutanoyl-CoA + NADP+ <=> Acetoacetyl-CoA + NADPH + H+ (R01976, EC 1.1.1.157). Catalysed by 3-hydroxybutyryl-CoA dehydrogenase: GM21_1379, GM21_2793, GM21_2863.
- Propanoyl-CoA <=> Propanoyl phosphate. Propanoyl-CoA + Orthophosphate <=> Propanoyl phosphate + CoA (R00921, EC 2.3.1.8). Catalysed by phosphate acetyltransferase: GM21_1947; phosphate acetyltransferase: GM21_3278.
- Propanoyl-CoA <=> (S)-Methylmalonyl-CoA. (S)-Methylmalonyl-CoA <=> Propanoyl-CoA + CO2 (R00923, EC 4.1.1.-). Catalysed by methylmalonyl-CoA decarboxylase: GM21_0696.
- Propanoyl-CoA <=> 2-Methylacetoacetyl-CoA. Propanoyl-CoA + Acetyl-CoA <=> CoA + 2-Methylacetoacetyl-CoA (R00927, EC 2.3.1.16). Catalysed by acetyl-CoA acyltransferase: GM21_2090.
- Propanoyl-CoA <=> (S)-Methylmalonyl-CoA. (S)-Methylmalonyl-CoA + Pyruvate <=> Propanoyl-CoA + Oxaloacetate (R00930, EC 2.1.3.1). Catalysed by methylmalonyl-CoA carboxyltransferase 5S subunit: GM21_0316.
- Succinate <=> Fumarate. Succinate + 2 Ferricytochrome c <=> Fumarate + 2 Ferrocytochrome c (R13137, EC 1.3.2.4). Catalysed by fumarate reductase (cytochrome): GM21_4127.
- Fumarate <=> L-Aspartate. L-Aspartate <=> Fumarate + Ammonia (R00490, EC 4.3.1.1). Catalysed by aspartate ammonia-lyase: GM21_1415.
- L-Glutamate <=> L-Glutamine. L-Glutamine + H2O <=> L-Glutamate + Ammonia (R00256, EC 3.5.1.2, 6.3.5.5). Catalysed by carbamoyl-phosphate synthase large subunit: GM21_2308; carbamoyl-phosphate synthase small subunit: GM21_2310; phosphoribosylformylglycinamidine synthase subunit PurQ / glutaminase: GM21_1890.
- L-Glutamate <=> D-Glutamate (R00260, EC 5.1.1.3). Catalysed by glutamate racemase: GM21_0260.

This pathway is Metabolic pathways - Geobacter sp. M21.
KEGG pathway gem01100
